Ubiquinone biosynthesis in Acinetobacter baumannii strain 470.3355
Subsystem of iCN718 strain model 470.3355, a genome-scale metabolic model of Acinetobacter baumannii strain 470.3355. It holds 16 reactions and 8 genes.

1. Isochorismate synthase (ICHORS), EC 5.4.4.2
   Chorismate <=> Isochorismate  (cytosol)
   Genes: ABAYE1104

2. 2 succinyl 6 hydroxy 2 4 cyclohexadiene 1 carboxylate synthase (2S6HCCi), EC 2.2.1.9, 2.5.1.64, 4.1.1.71
   2-Oxoglutarate + H+ + Isochorismate => 2-Succinyl-6-hydroxy-2,4-cyclohexadiene-1-carboxylate + CO2 + Pyruvate  (cytosol)

3. O-succinylbenzoate-CoA synthase (SUCBZS), EC 4.2.1.113
   2-Succinyl-6-hydroxy-2,4-cyclohexadiene-1-carboxylate => H2O + O-Succinylbenzoate  (cytosol)

4. O-succinylbenzoate-CoA ligase (SUCBZL), EC 6.2.1.26
   ATP C10H12N5O13P3 + CoA + O-Succinylbenzoate => AMP C10H12N5O7P + Diphosphate + O-Succinylbenzoyl-CoA  (cytosol)

5. Naphthoate synthase (NPHS), EC 4.1.3.36
   O-Succinylbenzoyl-CoA => CoA + 1,4-Dihydroxy-2-naphthoate  (cytosol)

6. 1,4-dihydroxy-2-naphthoate octaprenyltransferase (DHNAOT)
   1,4-Dihydroxy-2-naphthoate + All-trans-Octaprenyl diphosphate => 2-Demethylmenaquinone 8 + CO2 + H+ + Diphosphate  (cytosol)
   Genes: ABAYE1128

7. S-adenosylmethione:2-demthylmenaquinone methyltransferase (menaquinone 8) (AMMQT8)
   2-Demethylmenaquinone 8 + S-Adenosyl-L-methionine + H+ => S-Adenosyl-L-homocysteine + Menaquinol 8  (cytosol)
   Genes: ABAYE3424

8. 2-octaprenyl-6-hydroxyphenol methylase (OHPHM), EC 2.1.1.222
   2-Octaprenyl-6-hydroxyphenol + S-Adenosyl-L-methionine <=> 2-Octaprenyl-6-methoxyphenol + S-Adenosyl-L-homocysteine + H+  (cytosol)
   Genes: ABAYE3834

9. 2-octaprenyl-6-methoxyphenol hydroxylase (OMPHHX)
   2-Octaprenyl-6-methoxyphenol + 0.5 O2 => 2-Octaprenyl-6-methoxy-1,4-benzoquinol  (cytosol)
   Genes: ABAYE2678

10. 2-Octaprenyl-6-methoxy-benzoquinol methylase (OMBZLM), EC 2.1.1.201
   2-Octaprenyl-6-methoxy-1,4-benzoquinol + S-Adenosyl-L-methionine => 2-Octaprenyl-3-methyl-6-methoxy- 1,4-benzoquinol + S-Adenosyl-L-homocysteine + H+  (cytosol)
   Genes: ABAYE3424

11. 2-Octaprenyl-3-methyl-6-methoxy-1,4-benzoquinol hydroxylase (anaerobic) (OMMBLHX3)
   2-Octaprenyl-3-methyl-6-methoxy- 1,4-benzoquinol + 2 ATP C10H12N5O13P3 + 3 H2O + NAD+ <=> 2-Octaprenyl-3-methyl-5-hydroxy-6-methoxy-1,4-benzoquinol + 2 ADP C10H12N5O10P2 + 3 H+ + NADH + 2 Phosphate  (cytosol)
   Genes: ABAYE1427

12. 3-Dimethylubiquinonol 3-methyltransferase (DMQMT), EC 2.1.1.64
   2-Octaprenyl-3-methyl-5-hydroxy-6-methoxy-1,4-benzoquinol + S-Adenosyl-L-methionine => S-Adenosyl-L-homocysteine + H+ + Ubiquinol-8  (cytosol)
   Genes: ABAYE3834

13. Chorismate pyruvate lyase (CHRPL), EC 4.1.3.40
   Chorismate <=> 4-Hydroxybenzoate + Pyruvate  (cytosol)
   Genes: ABAYE1127

14. Hydroxybenzoate octaprenyltransferase (HBZOPT), EC 2.5.1.39
   4-Hydroxybenzoate + All-trans-Octaprenyl diphosphate => 3-Octaprenyl-4-hydroxybenzoate + Diphosphate  (cytosol)
   Genes: ABAYE1128

15. 2-Octaprenylphenol hydroxylase (OPHHX)
   2-Octaprenylphenol + 0.5 O2 => 2-Octaprenyl-6-hydroxyphenol  (cytosol)
   Genes: ABAYE3426

16. URFGTT, EC 2.1.1.163, 2.1.1.201
   2-Octaprenyl-6-methoxy-1,4-benzoquinone + S-Adenosyl-L-methionine => 2-Octaprenyl-3-methyl-6-methoxy-1,4-benzoquinone + S-Adenosyl-L-homocysteine + H+  (cytosol)
   Genes: ABAYE3424

Genes: ABAYE1104, ABAYE1127, ABAYE1128, ABAYE3426, ABAYE3834, ABAYE2678, ABAYE3424, ABAYE1427